Model Exported from COBRA Toolbox (emilpaulitz/PCM): Pyruvate metabolism
Organism: an organism or community that the file does not name
25 reactions and 15 genes.

reaction | equation | compartment | EC | gene rule | PMID
pyruvate:pyruvate acetaldehydetransferase (decarboxylating); | 2 Pyruvate + H+, proton → 2-Acetolactate + CO2, carbon dioxide | chloroplast | 2.2.1.6 | ATShahdara_3G44470 | -
ATP:pyruvate,water phosphotransferase | H2O, water + Adenosine 5-triphosphate + Pyruvate → Adenosine 5-monophosphate + Orthophosphate + Phosphoenolpyruvate + 2 H+, proton | chloroplast | - | - | -
NTP:pyruvate O2-phosphotransferase | Phosphoenolpyruvate + 2 H+, proton + NDP → Pyruvate + Nucleoside triphosphate | chloroplast | 2.7.1.40 | ATShahdara_1G38980 and ATShahdara_3G32250 | -
pyruvate:carbon-dioxide ligase (ADP-forming) | Adenosine 5-triphosphate + Pyruvate + Bicarbonate → Adenosine 5-diphosphate + Orthophosphate + Oxaloacetate + H+, proton | chloroplast | - | - | -
(S)-malate:NADP+ oxidoreductase (reversible) | NADPH + Oxaloacetate + H+, proton → NADP+ + Malate | chloroplast | 1.1.1.82 | ATShahdara_5G57010 | -
(S)-malate:NADP+ oxidoreductase | NADP+ + Malate → NADPH + Oxaloacetate + H+, proton | chloroplast | 1.1.1.82 | ATShahdara_5G57010 | -
(S)-lactate:NAD+ oxidoreductase (reversible) | NADH + Pyruvate + 2 H+, proton → (S)-Lactate + NAD+ | chloroplast | - | - | -
(S)-lactate:NAD+ oxidoreductase | (S)-Lactate + NAD+ → NADH + Pyruvate + 2 H+, proton | chloroplast | - | - | -
(R)-S-Lactoylglutathione hydrolase (reversible) | Glutathione + 2 H+, proton + (R)-Lactate → H2O, water + (R)-S-Lactoylglutathione | chloroplast | - | ATShahdara_1G14940 | -
acetyl-CoA:3-methyl-2-oxobutanoate C-acetyltransferase (thioester-hydrolysing, carboxymethyl-forming); | H2O, water + [FA0705] CoA 2:0 [Acetyl coenzyme A] + 3-Methyl-2-oxobutanoate → H+, proton + alpha-Isopropylmalate + CoA | chloroplast | 2.3.3.13 | ATShahdara_1G27120 | -
(R)-S-Lactoylglutathione hydrolase (reversible) | Glutathione + 2 H+, proton + (R)-Lactate → H2O, water + (R)-S-Lactoylglutathione | chloroplast | - | ATShahdara_2G29680 | -
acetyl-CoA:3-methyl-2-oxobutanoate C-acetyltransferase (thioester-hydrolysing, carboxymethyl-forming); | H2O, water + [FA0705] CoA 2:0 [Acetyl coenzyme A] + 3-Methyl-2-oxobutanoate → H+, proton + alpha-Isopropylmalate + CoA | chloroplast | 2.3.3.13 | ATShahdara_1G66290 | -
NTP:pyruvate O2-phosphotransferase | Phosphoenolpyruvate + 2 H+, proton + NDP → Pyruvate + Nucleoside triphosphate | chloroplast | 2.7.1.40 | ATShahdara_3G32250 and ATShahdara_5G51760 | -
(R)-S-Lactoylglutathione methylglyoxal-lyase (isomerizing) (reversible) | Glutathione + H+, proton + Methylglyoxal → (R)-S-Lactoylglutathione | chloroplast | - | ATShahdara_1G59940 | -
(R)-S-Lactoylglutathione hydrolase | H2O, water + (R)-S-Lactoylglutathione → Glutathione + 2 H+, proton + (R)-Lactate | chloroplast | - | ATShahdara_1G14940 | -
(R)-S-Lactoylglutathione hydrolase | H2O, water + (R)-S-Lactoylglutathione → Glutathione + 2 H+, proton + (R)-Lactate | chloroplast | - | ATShahdara_2G29680 | -
(R)-S-Lactoylglutathione methylglyoxal-lyase (isomerizing) | (R)-S-Lactoylglutathione → Glutathione + H+, proton + Methylglyoxal | chloroplast | - | ATShahdara_1G59940 | -
acetyl-CoA:3-methyl-2-oxobutanoate C-acetyltransferase (thioester-hydrolysing, carboxymethyl-forming); | H2O, water + [FA0705] CoA 2:0 [Acetyl coenzyme A] + 3-Methyl-2-oxobutanoate → H+, proton + alpha-Isopropylmalate + CoA | chloroplast | 2.3.3.13 | ATShahdara_5G29760 | -
acetyl-CoA:3-methyl-2-oxobutanoate C-acetyltransferase (thioester-hydrolysing, carboxymethyl-forming); | H2O, water + [FA0705] CoA 2:0 [Acetyl coenzyme A] + 3-Methyl-2-oxobutanoate → H+, proton + alpha-Isopropylmalate + CoA | chloroplast | 2.3.3.13 | ATShahdara_5G29770 | -
2-(alpha-Hydroxyethyl)thiamine diphosphate:lipoamide | 2-(alpha-Hydroxyethyl)thiamine diphosphate + Enzyme N6-(lipoyl)lysine → ThPP, Thiamine pyrophosphate + (R)-N6-(S8-acetyldihydrolipoyl)-L-lysine residue | chloroplast | 1.2.4.1 | ATShahdara_1G10090 | -
(reversible) | ThPP, Thiamine pyrophosphate + (R)-N6-(S8-acetyldihydrolipoyl)-L-lysine residue → 2-(alpha-Hydroxyethyl)thiamine diphosphate + Enzyme N6-(lipoyl)lysine | chloroplast | 1.2.4.1 | ATShahdara_1G10090 | -
2-(alpha-Hydroxyethyl)thiamine diphosphate:lipoamide | 2-(alpha-Hydroxyethyl)thiamine diphosphate + Enzyme N6-(lipoyl)lysine → ThPP, Thiamine pyrophosphate + (R)-N6-(S8-acetyldihydrolipoyl)-L-lysine residue | chloroplast | 1.2.4.1 | ATShahdara_1G36880 | -
(reversible) | ThPP, Thiamine pyrophosphate + (R)-N6-(S8-acetyldihydrolipoyl)-L-lysine residue → 2-(alpha-Hydroxyethyl)thiamine diphosphate + Enzyme N6-(lipoyl)lysine | chloroplast | 1.2.4.1 | ATShahdara_1G36880 | -
2-(alpha-Hydroxyethyl)thiamine diphosphate:lipoamide | 2-(alpha-Hydroxyethyl)thiamine diphosphate + Enzyme N6-(lipoyl)lysine → ThPP, Thiamine pyrophosphate + (R)-N6-(S8-acetyldihydrolipoyl)-L-lysine residue | chloroplast | 1.2.4.1 | ATShahdara_2G32850 | -
(reversible) | ThPP, Thiamine pyrophosphate + (R)-N6-(S8-acetyldihydrolipoyl)-L-lysine residue → 2-(alpha-Hydroxyethyl)thiamine diphosphate + Enzyme N6-(lipoyl)lysine | chloroplast | 1.2.4.1 | ATShahdara_2G32850 | -

Genes: ATShahdara_3G44470, ATShahdara_5G57010, ATShahdara_1G27120, ATShahdara_1G66290, ATShahdara_5G29760, ATShahdara_5G29770, ATShahdara_1G14940, ATShahdara_2G29680, ATShahdara_1G38980, ATShahdara_3G32250, ATShahdara_5G51760, ATShahdara_1G59940, ATShahdara_1G10090, ATShahdara_1G36880, ATShahdara_2G32850